Sphingomonas_sp_MAG_01_testmultiplegenomes (TheMEMOLab/SalmonMicrobialGenomeAtlas_SMGA), a genome-scale metabolic model of an organism or community that the file does not name: subsystems with one or two reactions
The model file names no subsystems; reactions are grouped by the subsystem or pathway that their identifiers have in BiGG, VMH, KEGG or MetaCyc, so a group may be only a fragment of its pathway.

1. diphosphate phosphohydrolase, EC 3.6.1.1
   H2O + Diphosphate → H+ + 2 Phosphate  (cytosol)
   Genes: Sphingomonas_sp._MAG_01__testmultiplegenomes.RAST.CDS.1255
Subsystem: (aminomethyl)phosphonate degradation

1. Fe2 plus NAD plus oxidoreductase, EC 1.16.1.7
   H+ + 2 Fe2+ + Nicotinamide adenine dinucleotide ⇌ 2 Iron (Fe3+) + Nicotinamide adenine dinucleotide - reduced  (cytosol)
   Genes: unknown gene
Subsystem: iron reduction and absorption

1. pyruvate NAD plus 2 oxidoreductase CoA acetylating, EC 1.2.1.-, 1.2.1.M10, 1.2.4.1
   Pyruvate + Nicotinamide adenine dinucleotide + Coenzyme A → CO2 + Nicotinamide adenine dinucleotide - reduced + Acetyl-CoA  (cytosol)
   Genes: Sphingomonas_sp._MAG_01__testmultiplegenomes.RAST.CDS.401 or (Sphingomonas_sp._MAG_01__testmultiplegenomes.RAST.CDS.1694 or Sphingomonas_sp._MAG_01__testmultiplegenomes.RAST.CDS.115) or (Sphingomonas_sp._MAG_01__testmultiplegenomes.RAST.CDS.2823 or Sphingomonas_sp._MAG_01__testmultiplegenomes.RAST.CDS.402) or Sphingomonas_sp._MAG_01__testmultiplegenomes.RAST.CDS.3966 or Sphingomonas_sp._MAG_01__testmultiplegenomes.RAST.CDS.3969
Subsystem: pyruvate fermentation to acetate and lactate I

1. superoxide superoxide oxidoreductase, EC 1.15.1.1
   O2 + Hydrogen peroxide → 2 H+ + 2 Superoxide anion  (cytosol)
   Genes: Sphingomonas_sp._MAG_01__testmultiplegenomes.RAST.CDS.3587 or Sphingomonas_sp._MAG_01__testmultiplegenomes.RAST.CDS.533
Subsystem: superoxide radicals degradation

1. ATP acetate phosphotransferase, EC 2.7.2.1, 2.7.2.15
   ATP + Acetate ⇌ ADP + Acetyl phosphate  (cytosol)
   Genes: Sphingomonas_sp._MAG_01__testmultiplegenomes.RAST.CDS.3886
Subsystem: Taurine and hypotaurine metabolism

1. alanine racemase, EC 5.1.1.1
   L-Alanine ⇌ D-Alanine  (cytosol)
   Genes: Sphingomonas_sp._MAG_01__testmultiplegenomes.RAST.CDS.32
2. D alanine D alanine ligase ADP forming, EC 6.3.2.4
   ATP + 2 D-Alanine → H+ + ADP + Phosphate + D-Alanyl-D-alanine  (cytosol)
   Genes: Sphingomonas_sp._MAG_01__testmultiplegenomes.RAST.CDS.3926
Subsystem: D-Alanine metabolism

1. Succinate acceptor oxidoreductase, EC 1.3.99.1
   H+ + Flavin adenine dinucleotide oxidized + Succinate → Fumarate + Flavin adenine dinucleotide reduced  (cytosol)
   Genes: Sphingomonas_sp._MAG_01__testmultiplegenomes.RAST.CDS.2023 or Sphingomonas_sp._MAG_01__testmultiplegenomes.RAST.CDS.2024
Subsystem: Carbon fixation pathways in prokaryotes

1. 3 Oxopropanoate NAD plus oxidoreductase decarboxylating CoA acetylating, EC 1.2.1.18, 1.2.1.27
   Nicotinamide adenine dinucleotide + Coenzyme A + Malonate semialdehyde ⇌ CO2 + Nicotinamide adenine dinucleotide - reduced + Acetyl-CoA  (cytosol)
   Genes: Sphingomonas_sp._MAG_01__testmultiplegenomes.RAST.CDS.3822
2. Pantoate beta alanine ligase AMP forming, EC 6.3.2.1
   ATP + pant_R + Beta-Alanine → 2 H+ + Diphosphate + AMP + pnto_R  (cytosol)
   Genes: Sphingomonas_sp._MAG_01__testmultiplegenomes.RAST.CDS.2483
Subsystem: beta-Alanine metabolism

1. salicylate NADH oxygen oxidoreductase 1 hydroxylating decarboxylating, EC 1.14.13.1
   2 H+ + O2 + Nicotinamide adenine dinucleotide - reduced + Salicylate → H2O + CO2 + Nicotinamide adenine dinucleotide + Catechol  (cytosol)
   Genes: Sphingomonas_sp._MAG_01__testmultiplegenomes.RAST.CDS.1772
Subsystem: Dioxin degradation

1. D glucose 6 phosphate NADP plus 1 oxidoreductase, EC 1.1.1.363, 1.1.1.49
   Nicotinamide adenine dinucleotide phosphate + D-Glucose 6-phosphate → H+ + Nicotinamide adenine dinucleotide phosphate - reduced + 6-phospho-D-glucono-1,5-lactone  (cytosol)
   Genes: Sphingomonas_sp._MAG_01__testmultiplegenomes.RAST.CDS.1422
Subsystem: pentose phosphate pathway (oxidative branch) I

1. UDP glucose D glucose 6 phosphate 1 alpha D glucosyltransferase, EC 2.4.1.15
   UDPglucose + D-Glucose 6-phosphate ⇌ UDP + Alpha,alpha'-Trehalose 6-phosphate  (cytosol)
   Genes: Sphingomonas_sp._MAG_01__testmultiplegenomes.RAST.CDS.3008
Subsystem: trehalose biosynthesis I

1. ATP glycerol 3 phosphotransferase, EC 2.7.1.30
   ATP + Glycerol → H+ + ADP + Glycerol 3-phosphate  (cytosol)
   Genes: Sphingomonas_sp._MAG_01__testmultiplegenomes.RAST.CDS.1049
2. Glycerol NAD plus oxidoreductase, EC 1.1.1.-, 1.1.1.1, 1.1.1.21
   Nicotinamide adenine dinucleotide + Glycerol ⇌ H+ + Nicotinamide adenine dinucleotide - reduced + D-Glyceraldehyde  (cytosol)
   Genes: Sphingomonas_sp._MAG_01__testmultiplegenomes.RAST.CDS.1200 or Sphingomonas_sp._MAG_01__testmultiplegenomes.RAST.CDS.1192 or Sphingomonas_sp._MAG_01__testmultiplegenomes.RAST.CDS.2269 or Sphingomonas_sp._MAG_01__testmultiplegenomes.RAST.CDS.711 or Sphingomonas_sp._MAG_01__testmultiplegenomes.RAST.CDS.3811 or Sphingomonas_sp._MAG_01__testmultiplegenomes.RAST.CDS.3372
Subsystem: Glycerolipid metabolism

1. adenosine 3 5 bisphosphate sulfite oxidized thioredoxin oxidoreductase 3 phosphoadenosine 5 phosphosulfate forming, EC 1.8.4.8
   3'-Phosphoadenylyl sulfate + Reduced thioredoxin → H+ + Adenosine 3',5'-bisphosphate + Sulfite + Oxidized thioredoxin  (cytosol)
   Genes: Sphingomonas_sp._MAG_01__testmultiplegenomes.RAST.CDS.3484 or Sphingomonas_sp._MAG_01__testmultiplegenomes.RAST.CDS.523
2. hydrogen sulfide NADP plus oxidoreductase, EC 1.8.1.2, 1.8.2.2
   3 H+ + 3 Nicotinamide adenine dinucleotide phosphate - reduced + Sulfite → 3 H2O + 3 Nicotinamide adenine dinucleotide phosphate + Hydrogen sulfide  (cytosol)
   Genes: Sphingomonas_sp._MAG_01__testmultiplegenomes.RAST.CDS.3486
Subsystem: Sulfur metabolism

1. Propionyladenylate CoA propionyltransferase, EC 6.2.1.1, 6.2.1.17
   Coenzyme A + Propinol adenylate → H+ + AMP + Propanoyl-CoA  (cytosol)
   Genes: Sphingomonas_sp._MAG_01__testmultiplegenomes.RAST.CDS.1895
2. Propane 1 3 diol NAD plus 1 oxidoreductase, EC 1.1.1.1, 1.1.1.202
   H+ + Nicotinamide adenine dinucleotide - reduced + Propanal ⇌ Nicotinamide adenine dinucleotide + 1-Propanol  (cytosol)
   Genes: Sphingomonas_sp._MAG_01__testmultiplegenomes.RAST.CDS.3372 or Sphingomonas_sp._MAG_01__testmultiplegenomes.RAST.CDS.2269 or Sphingomonas_sp._MAG_01__testmultiplegenomes.RAST.CDS.711 or Sphingomonas_sp._MAG_01__testmultiplegenomes.RAST.CDS.3811 or Sphingomonas_sp._MAG_01__testmultiplegenomes.RAST.CDS.1192 or Sphingomonas_sp._MAG_01__testmultiplegenomes.RAST.CDS.1200
Subsystem: Propanoate metabolism

1. 1D myo Inositol 1 phosphate phosphohydrolase, EC 3.1.3.25
   H2O + 1D-myo-Inositol 1-phosphate → Phosphate + Myo-Inositol  (cytosol)
   Genes: Sphingomonas_sp._MAG_01__testmultiplegenomes.RAST.CDS.2706 or Sphingomonas_sp._MAG_01__testmultiplegenomes.RAST.CDS.3571
2. 1D myo Inositol 4 phosphate phosphohydrolase, EC 3.1.3.25
   H2O + 1D-myo-Inositol 4-phosphate → Phosphate + Myo-Inositol  (cytosol)
   Genes: Sphingomonas_sp._MAG_01__testmultiplegenomes.RAST.CDS.2706 or Sphingomonas_sp._MAG_01__testmultiplegenomes.RAST.CDS.3571
Subsystem: Inositol phosphate metabolism

1. Palmitoyl CoA L serine C palmitoyltransferase decarboxylating, EC 2.3.1.50
   H+ + L-Serine + Palmitoyl-CoA (n-C16:0CoA) → CO2 + Coenzyme A + 3 Dehydrosphinganine  (cytosol)
   Genes: Sphingomonas_sp._MAG_01__testmultiplegenomes.RAST.CDS.3976
Subsystem: Sphingolipid metabolism

1. Acetoacetate CoA ligase AMP forming, EC 6.2.1.16
   ATP + Coenzyme A + Acetoacetate → H+ + Diphosphate + AMP + Acetoacetyl-CoA  (cytosol)
   Genes: Sphingomonas_sp._MAG_01__testmultiplegenomes.RAST.CDS.3602 or Sphingomonas_sp._MAG_01__testmultiplegenomes.RAST.CDS.1482 or Sphingomonas_sp._MAG_01__testmultiplegenomes.RAST.CDS.553 or Sphingomonas_sp._MAG_01__testmultiplegenomes.RAST.CDS.2463 or Sphingomonas_sp._MAG_01__testmultiplegenomes.RAST.CDS.3829 or Sphingomonas_sp._MAG_01__testmultiplegenomes.RAST.CDS.3751 or Sphingomonas_sp._MAG_01__testmultiplegenomes.RAST.CDS.486
Subsystem: Butanoate metabolism

1. 4 fumarylacetoacetate fumarylhydrolase, EC 3.7.1.2
   H+ + Fumarate + Acetoacetate ⇌ H2O + 4 Fumarylacetoacetate  (cytosol)
   Genes: (Sphingomonas_sp._MAG_01__testmultiplegenomes.RAST.CDS.1896 or Sphingomonas_sp._MAG_01__testmultiplegenomes.RAST.CDS.1219) or (Sphingomonas_sp._MAG_01__testmultiplegenomes.RAST.CDS.1774 or Sphingomonas_sp._MAG_01__testmultiplegenomes.RAST.CDS.1031)
2. Homogentisate oxygen 1 2 oxidoreductase decyclizing, EC 1.13.11.5
   O2 + Homogentisate → H+ + 4 Maleylacetoacetate  (cytosol)
   Genes: Sphingomonas_sp._MAG_01__testmultiplegenomes.RAST.CDS.2340
Subsystem: Tyrosine metabolism

1. Malonyl CoA 4 Coumaroyl CoA malonyltransferasecyclizing, EC 2.3.1.74
   3 H+ + 3 Malonyl CoA + P coumaroyl CoA → 3 CO2 + 4 Coenzyme A + ilprpl  (cytosol)
   Genes: Sphingomonas_sp._MAG_01__testmultiplegenomes.RAST.CDS.1499
Subsystem: Flavonoid biosynthesis

1. isobutyryl CoA dehydrogenase, EC 1.3.8.-
   Flavin adenine dinucleotide reduced + 2-Methylprop-2-enoyl-CoA → H+ + Flavin adenine dinucleotide oxidized + Isobutyryl-CoA  (cytosol)
   Genes: Sphingomonas_sp._MAG_01__testmultiplegenomes.RAST.CDS.3824
Subsystem: L-valine degradation I

1. 4 Nitrophenyl phosphate phosphohydrolase, EC 3.1.3.1, 3.1.3.2, 3.1.3.41
   H2O + 4-nitrophenyl phosphate(2-) → Phosphate + 4-Nitrophenol  (cytosol)
   Genes: Sphingomonas_sp._MAG_01__testmultiplegenomes.RAST.CDS.3246 or Sphingomonas_sp._MAG_01__testmultiplegenomes.RAST.CDS.261 or Sphingomonas_sp._MAG_01__testmultiplegenomes.RAST.CDS.3283
Subsystem: Aminobenzoate degradation

1. Isochorismate pyruvate hydrolase, EC 3.3.2.1
   H2O + Isochorismate → Pyruvate + 2,3-Dihydro-2,3-dihydroxybenzoate  (cytosol)
   Genes: Sphingomonas_sp._MAG_01__testmultiplegenomes.RAST.CDS.1488
Subsystem: Biosynthesis of siderophore group nonribosomal peptides

1. epsilon Caprolactone lactonohydrolase, EC 3.1.1.-, 3.1.1.17
   H2O + h6lactn ⇌ H+ + 6hdxyhxnt  (cytosol)
   Genes: Sphingomonas_sp._MAG_01__testmultiplegenomes.RAST.CDS.3733 or Sphingomonas_sp._MAG_01__testmultiplegenomes.RAST.CDS.1999 or Sphingomonas_sp._MAG_01__testmultiplegenomes.RAST.CDS.1993 or Sphingomonas_sp._MAG_01__testmultiplegenomes.RAST.CDS.690 or Sphingomonas_sp._MAG_01__testmultiplegenomes.RAST.CDS.3763 or Sphingomonas_sp._MAG_01__testmultiplegenomes.RAST.CDS.2279
Subsystem: Caprolactam degradation

1. 2 5 Dihydro 5 oxofuran 2 acetate lyase decyclizing, EC 5.5.1.1
   Mucolactone ⇌ H+ + Cis,cis-Muconate  (cytosol)
   Genes: Sphingomonas_sp._MAG_01__testmultiplegenomes.RAST.CDS.1905
Subsystem: catechol degradation to beta-ketoadipate

1. 5 Glutamyl peptide amino acid 5 glutamyltransferase, EC 2.3.2.2
   L-Glutamate + L-3-Cyanoalanine ⇌ H2O + Gamma-Glutamyl-beta-cyanoalanine  (cytosol)
   Genes: Sphingomonas_sp._MAG_01__testmultiplegenomes.RAST.CDS.2830 or Sphingomonas_sp._MAG_01__testmultiplegenomes.RAST.CDS.3752
Subsystem: Cyanoamino acid metabolism

1. R04175
   6-Amino-2-oxohexanoate → H2O + H+ + Delta1-Piperideine-2-carboxylate  (cytosol)
   Genes: unknown gene
Subsystem: Lysine degradation

1. Farnesyl diphosphate Isopentenyl diphosphate farnesyl cistransferase, EC 2.5.1.-
   Isopentenyl diphosphate + Farnesyl diphosphate → H+ + Diphosphate + Trans,trans,cis-Geranylgeranyl diphosphate  (cytosol)
   Genes: Sphingomonas_sp._MAG_01__testmultiplegenomes.RAST.CDS.3379
Subsystem: rubber biosynthesis

1. 1 hydroxy 2 naphthoate NADH oxygen oxidoreductase 2 hydroxylating decarboxylating, EC 1.14.13.1, 1.14.13.135
   2 H+ + O2 + Nicotinamide adenine dinucleotide - reduced + 1h2npt → H2O + CO2 + Nicotinamide adenine dinucleotide + 12npthldl  (cytosol)
   Genes: Sphingomonas_sp._MAG_01__testmultiplegenomes.RAST.CDS.1772
Subsystem: Polycyclic aromatic hydrocarbon degradation

1. S hydroxymethylglutathione NADP plus oxidoreductase, EC 1.1.1.284
   Nicotinamide adenine dinucleotide phosphate + Hydroxymethylglutathione ⇌ H+ + Nicotinamide adenine dinucleotide phosphate - reduced + S-Formylglutathione  (cytosol)
   Genes: Sphingomonas_sp._MAG_01__testmultiplegenomes.RAST.CDS.1598
Subsystem: formaldehyde oxidation II (glutathione-dependent)

1. S adenosyl L methionine uroporphyrinogen III C methyltransferase, EC 2.1.1.107
   S-Adenosyl-L-methionine + Uroporphyrinogen III ⇌ H+ + S-Adenosyl-L-homocysteine + pre1  (cytosol)
   Genes: Sphingomonas_sp._MAG_01__testmultiplegenomes.RAST.CDS.138 or Sphingomonas_sp._MAG_01__testmultiplegenomes.RAST.CDS.236 or Sphingomonas_sp._MAG_01__testmultiplegenomes.RAST.CDS.2970
2. S adenosyl L methionine precorrin 1 C methyltransferase, EC 2.1.1.107
   S-Adenosyl-L-methionine + pre1 ⇌ S-Adenosyl-L-homocysteine + Dihydrosirohydrochlorin  (cytosol)
   Genes: Sphingomonas_sp._MAG_01__testmultiplegenomes.RAST.CDS.236 or Sphingomonas_sp._MAG_01__testmultiplegenomes.RAST.CDS.2970 or Sphingomonas_sp._MAG_01__testmultiplegenomes.RAST.CDS.138
Subsystem: adenosylcobalamin biosynthesis II (aerobic)

1. acyl coenzyme A ligase, EC 6.2.1.3
   ATP + Coenzyme A + Tetradecanoate (n-C14:0) → H+ + Diphosphate + AMP + Tetradecanoyl-CoA (n-C14:0CoA)  (cytosol)
   Genes: Sphingomonas_sp._MAG_01__testmultiplegenomes.RAST.CDS.3751 or Sphingomonas_sp._MAG_01__testmultiplegenomes.RAST.CDS.2463 or Sphingomonas_sp._MAG_01__testmultiplegenomes.RAST.CDS.486 or Sphingomonas_sp._MAG_01__testmultiplegenomes.RAST.CDS.3829 or Sphingomonas_sp._MAG_01__testmultiplegenomes.RAST.CDS.553 or Sphingomonas_sp._MAG_01__testmultiplegenomes.RAST.CDS.1482 or Sphingomonas_sp._MAG_01__testmultiplegenomes.RAST.CDS.3602
2. acyl coenzyme A ligase, EC 6.2.1.3
   ATP + Coenzyme A + Octadecanoate (n-C18:0) → H+ + Diphosphate + AMP + Stearoyl-CoA (n-C18:0CoA)  (cytosol)
   Genes: Sphingomonas_sp._MAG_01__testmultiplegenomes.RAST.CDS.3602 or Sphingomonas_sp._MAG_01__testmultiplegenomes.RAST.CDS.1482 or Sphingomonas_sp._MAG_01__testmultiplegenomes.RAST.CDS.553 or Sphingomonas_sp._MAG_01__testmultiplegenomes.RAST.CDS.2463 or Sphingomonas_sp._MAG_01__testmultiplegenomes.RAST.CDS.3829 or Sphingomonas_sp._MAG_01__testmultiplegenomes.RAST.CDS.3751 or Sphingomonas_sp._MAG_01__testmultiplegenomes.RAST.CDS.486
Subsystem: long-chain fatty acid activation

1. 3 hydroxy 3 4 methylpent 3 en 1 ylglutaryl CoA acetate lyase 7 methyl 3 oxooct 6 enoyl CoA forming, EC 4.1.3.26, 4.1.3.4
   3hgcoa ⇌ Acetate + 7moonlcoa  (cytosol)
   Genes: Sphingomonas_sp._MAG_01__testmultiplegenomes.RAST.CDS.750
Subsystem: Geraniol degradation

1. acyl acyl carrier protein synthetase n C10 0, EC 6.2.1.20
   ATP + ACP + Decanoate (n-C10:0) → H+ + Diphosphate + AMP + Decanoyl-ACP (n-C10:0ACP)  (cytosol)
   Genes: Sphingomonas_sp._MAG_01__testmultiplegenomes.RAST.CDS.1399 or Sphingomonas_sp._MAG_01__testmultiplegenomes.RAST.CDS.3977
Subsystem: 9-decynoate biosynthesis

1. F1 ATPase, EC 3.6.3.14, 7.1.2.2
   ADP [cytosol] + Phosphate [cytosol] + 4 H+ [extracellular space] ⇌ ATP [cytosol] + H2O [cytosol] + 3 H+ [cytosol]
   Genes: Sphingomonas_sp._MAG_01__testmultiplegenomes.RAST.CDS.462 or Sphingomonas_sp._MAG_01__testmultiplegenomes.RAST.CDS.461 or (Sphingomonas_sp._MAG_01__testmultiplegenomes.RAST.CDS.1956 and Sphingomonas_sp._MAG_01__testmultiplegenomes.RAST.CDS.305 and Sphingomonas_sp._MAG_01__testmultiplegenomes.RAST.CDS.1955 and Sphingomonas_sp._MAG_01__testmultiplegenomes.RAST.CDS.1957 and Sphingomonas_sp._MAG_01__testmultiplegenomes.RAST.CDS.1954) or Sphingomonas_sp._MAG_01__testmultiplegenomes.RAST.CDS.460
Subsystem: ATP biosynthesis

1. S dihydroorotate quinone oxidoreductase, EC 1.3.3.1, 1.3.5.2
   dhor_S + Ubiquinone-8 → Orotate + Ubiquinol-8  (cytosol)
   Genes: Sphingomonas_sp._MAG_01__testmultiplegenomes.RAST.CDS.3753
Subsystem: superpathway of histidine, purine, and pyrimidine biosynthesis

1. lauroyl CoA hydrolase, EC 3.1.2.2
   H2O + Dodecanoyl-CoA (n-C12:0CoA) → H+ + Coenzyme A + Dodecanoate (n-C12:0)  (cytosol)
   Genes: Sphingomonas_sp._MAG_01__testmultiplegenomes.RAST.CDS.2160
Subsystem: sporopollenin precursors biosynthesis

1. Stearoyl CoA hydrolase, EC 3.1.2.2
   H2O + Stearoyl-CoA (n-C18:0CoA) → H+ + Coenzyme A + Octadecanoate (n-C18:0)  (cytosol)
   Genes: Sphingomonas_sp._MAG_01__testmultiplegenomes.RAST.CDS.2160
Subsystem: Biosynthesis of unsaturated fatty acids

1. sn glycerol 3 phosphate ubiquinone 8 oxidoreductase, EC 1.1.5.3, 1.1.99.5
   Glycerol 3-phosphate + Ubiquinone-8 → Dihydroxyacetone phosphate + Ubiquinol-8  (cytosol)
   Genes: Sphingomonas_sp._MAG_01__testmultiplegenomes.RAST.CDS.1048 or Sphingomonas_sp._MAG_01__testmultiplegenomes.RAST.CDS.3731
2. anaerobic glycerol 3 phosphate dehydrogenase, EC 1.1.5.3, 1.1.99.5
   Glycerol 3-phosphate + 2-Demethylmenaquinone 8 → Dihydroxyacetone phosphate + 2-Demethylmenaquinol 8  (cytosol)
   Genes: Sphingomonas_sp._MAG_01__testmultiplegenomes.RAST.CDS.3731 or Sphingomonas_sp._MAG_01__testmultiplegenomes.RAST.CDS.1048
Subsystem: glycerol-3-phosphate to cytochrome bo oxidase electron transfer

1. RXN0 5118c, EC 2.4.-.-
   3 H+ + ADP-L-glycero-D-manno-heptose + KDO(2)-lipid (A) → ADP + Heptosyl-kdo2-lipidA  (cytosol)
   Genes: unknown gene
2. RXN0 5061c, EC 2.-.-.-
   ADP-L-glycero-D-manno-heptose + Heptosyl-kdo2-lipidA → ADP + Heptosyl-heptosyl-kdo2-lipidA  (cytosol)
   Genes: unknown gene
Subsystem: Lipid A-core biosynthesis (E. coli K-12)

1. FAD dependent malate dehydrogenase, EC 1.1.5.4, 1.1.99.16
   L-Malate + Ubiquinone-8 → Oxaloacetate + Ubiquinol-8  (cytosol)
   Genes: Sphingomonas_sp._MAG_01__testmultiplegenomes.RAST.CDS.3834
Subsystem: TCA cycle VII (acetate-producers)

1. dihydronicotinamide adenine dinucleotide coenzyme Q reductase, EC 1.6.5.2, 1.6.5.3, 1.6.5.9
   H+ + Nicotinamide adenine dinucleotide - reduced + Ubiquinone-8 → Nicotinamide adenine dinucleotide + Ubiquinol-8  (cytosol)
   Genes: Sphingomonas_sp._MAG_01__testmultiplegenomes.RAST.CDS.516 or Sphingomonas_sp._MAG_01__testmultiplegenomes.RAST.CDS.474 or (Sphingomonas_sp._MAG_01__testmultiplegenomes.RAST.CDS.717 or Sphingomonas_sp._MAG_01__testmultiplegenomes.RAST.CDS.665 or Sphingomonas_sp._MAG_01__testmultiplegenomes.RAST.CDS.1369) or Sphingomonas_sp._MAG_01__testmultiplegenomes.RAST.CDS.1101
2. fumarate reductase complex ie FRD involved in anaerobic respiration repressed in aerobic respiration, EC 1.3.5.1, 1.3.99.1
   Succinate + Ubiquinone-8 → Fumarate + Ubiquinol-8  (cytosol)
   Genes: (Sphingomonas_sp._MAG_01__testmultiplegenomes.RAST.CDS.2024 and Sphingomonas_sp._MAG_01__testmultiplegenomes.RAST.CDS.2023) or Sphingomonas_sp._MAG_01__testmultiplegenomes.RAST.CDS.2476 or Sphingomonas_sp._MAG_01__testmultiplegenomes.RAST.CDS.2022
Subsystem: aerobic respiration I (cytochrome c)

1. RXN 3341c, EC 1.1.1.343, 1.1.1.44
   Nicotinamide adenine dinucleotide + 6-Phospho-D-gluconate → CO2 + Nicotinamide adenine dinucleotide - reduced + D-Ribulose 5-phosphate  (cytosol)
   Genes: Sphingomonas_sp._MAG_01__testmultiplegenomes.RAST.CDS.3250 or Sphingomonas_sp._MAG_01__testmultiplegenomes.RAST.CDS.383
Subsystem: heterolactic fermentation

1. thiamin phosphate synthase, EC 2.5.1.3
   2 H+ + 2-Methyl-4-amino-5-hydroxymethylpyrimidine diphosphate + 2-[(2R,5Z)-2-Carboxy-4-methylthiazol-5(2H)-ylidene]ethyl phosphate → Diphosphate + CO2 + Thiamin monophosphate  (cytosol)
   Genes: Sphingomonas_sp._MAG_01__testmultiplegenomes.RAST.CDS.232
Subsystem: thiamine diphosphate biosynthesis I (E. coli)

1. octanoyl GcvH transferase, EC 2.3.1.181
   Octanoyl-ACP (n-C8:0ACP) + Gcv-H ⇌ H+ + ACP + N(6)-octanoyl-L-lysine residue  (cytosol)
   Genes: Sphingomonas_sp._MAG_01__testmultiplegenomes.RAST.CDS.196
Subsystem: lipoate biosynthesis and incorporation III (Bacillus)

1. RXN 8243c
   Hydrogen peroxide + 6-Amino-2-oxohexanoate → H2O + CO2 + 5-Aminopentanoate  (cytosol)
   Genes: unknown gene
Subsystem: L-lysine degradation VII

1. MobA, EC 2.7.7.77
   GTP + Mo-molybdopterin ⇌ Diphosphate + MGD  (cytosol)
   Genes: Sphingomonas_sp._MAG_01__testmultiplegenomes.RAST.CDS.4
Subsystem: guanylyl molybdenum cofactor biosynthesis

1. maltodextrin phosphorylase, EC 2.4.1.1
   Phosphate + Maltotetraose → D-Glucose 1-phosphate + Maltotriose  (cytosol)
   Genes: Sphingomonas_sp._MAG_01__testmultiplegenomes.RAST.CDS.3900
Subsystem: glycogen degradation I

1. thiazole synthase, EC 2.8.1.10
   2 H2O + H+ + 2-[(2R,5Z)-2-Carboxy-4-methylthiazol-5(2H)-ylidene]ethyl phosphate + C-terminal Gly-Gly residue → 1-deoxy-D-xylulose 5-phosphate + imogly + C-terminal Gly-NH-CH(2)-C(O)SH residue  (cytosol)
   Genes: Sphingomonas_sp._MAG_01__testmultiplegenomes.RAST.CDS.3111
Subsystem: thiazole biosynthesis II (aerobic bacteria)

1. L lysine 8 amino 7 oxononanoate aminotransferase, EC 2.6.1.105
   L-Lysine + 8-Amino-7-oxononanoate ⇌ 7,8-Diaminononanoate + L 2 Aminoadipate 6 semialdehyde  (cytosol)
   Genes: Sphingomonas_sp._MAG_01__testmultiplegenomes.RAST.CDS.1318
Subsystem: biotin biosynthesis II

1. R_rxn41683
   H+ + M02488 + Mo-molybdopterin ⇌ H2O + bis(molybdenum cofactor)  (cytosol)
   Genes: Sphingomonas_sp._MAG_01__testmultiplegenomes.RAST.CDS.4
2. R_rxn44539, EC 2.7.7.77
   2 GTP + bis(molybdenum cofactor) ⇌ 2 Diphosphate + bis(guanylyl molybdopterin) cofactor  (cytosol)
   Genes: Sphingomonas_sp._MAG_01__testmultiplegenomes.RAST.CDS.4
Subsystem: bis(guanylyl molybdenum cofactor) biosynthesis

1. R_rxn43581, EC 1.17.7.3
   H2O + 1-hydroxy-2-methyl-2-(E)-butenyl 4-diphosphate + Oxidized-flavodoxins ⇌ 2 H+ + 2-C-methyl-D-erythritol 2,4-cyclodiphosphate + Reduced-flavodoxins  (cytosol)
   Genes: Sphingomonas_sp._MAG_01__testmultiplegenomes.RAST.CDS.1250
Subsystem: methylerythritol phosphate pathway I

1. R_rxn46184, EC 1.2.7.12
   H2O + 2 Oxidized ferredoxin + Formyl-methanofurans ⇌ H+ + CO2 + 2 Reduced ferredoxin + Methanofurans  (cytosol)
   Genes: Sphingomonas_sp._MAG_01__testmultiplegenomes.RAST.CDS.670
Subsystem: methanogenesis from H2 and CO2